AGORA2 Escherichia coli P0298942 4: Purine synthesis
Organism: Escherichia coli P0298942 4
13 reactions and 13 genes.

1. adenylsuccinate lyase (ADSL1r), EC 4.3.2.2
   N6-(1,2-Dicarboxyethyl)-AMP ⇌ AMP + Fumarate  (cytosol)
   Genes: ECP02989424_RS08145

2. adenylosuccinate lyase (ADSL2r), EC 4.3.2.2
   (S)-2-[5-Amino-1-(5-phospho-D-ribosyl)imidazole-4-carboxamido]succinate ⇌ 5-Amino-1-(5-Phospho-D-ribosyl)imidazole-4-carboxamide + Fumarate  (cytosol)
   Genes: ECP02989424_RS08145

3. Phosphoribosylaminoimidazolecarboxamide Formyltransferase (AICART), EC 2.1.2.3
   10-Formyltetrahydrofolate + 5-Amino-1-(5-Phospho-D-ribosyl)imidazole-4-carboxamide ⇌ 5-Formamido-1-(5-phospho-D-ribosyl)imidazole-4-carboxamide + 5,6,7,8-Tetrahydrofolate  (cytosol)
   Genes: 1125640.3.4697_12.peg

4. IMP Cyclohydrolase (IMPC), EC 2.1.2.3, 3.5.4.10
   H2O + IMP ⇌ 5-Formamido-1-(5-phospho-D-ribosyl)imidazole-4-carboxamide  (cytosol)
   Genes: 1125640.3.4697_12.peg

5. Glutamine Phosphoribosyldiphosphate Amidotransferase (GLUPRT), EC 2.4.2.14
   L-glutamine + H2O + 5-Phospho-alpha-D-ribose 1-diphosphate → L-glutamate + Diphosphate + 5-Phospho-beta-D-ribosylamine  (cytosol)
   Genes: 1125640.3.2881.peg

6. phosphoribosylglycinamide synthetase (PRAGS), EC 6.3.4.13
   ATP + Glycine + 5-Phospho-beta-D-ribosylamine → ADP + N1-(5-Phospho-D-ribosyl)glycinamide + H+ + phosphate  (cytosol)
   Genes: 1125640.3.4696.peg

7. phosphoribosylglycinamide formyltransferase, irreversible (GARFTi), EC 2.1.2.2
   10-Formyltetrahydrofolate + N1-(5-Phospho-D-ribosyl)glycinamide → N2-Formyl-N1-(5-phospho-D-ribosyl)glycinamide + H+ + 5,6,7,8-Tetrahydrofolate  (cytosol)
   Genes: 1125640.3.2345_4.peg or 1125640.3.3051_3.peg

8. Phosphoribosylformylglycinamidine Synthase (PRFGS), EC 6.3.5.3
   ATP + N2-Formyl-N1-(5-phospho-D-ribosyl)glycinamide + L-glutamine + H2O → ADP + 2-(Formamido)-N1-(5-phospho-D-ribosyl)acetamidine + L-glutamate + H+ + phosphate  (cytosol)
   Genes: 1125640.3.3118_5_6.peg or 1125640.3.3118_5_6.peg

9. phosphoribosylaminoimidazole synthase (PRAIS), EC 6.3.3.1
   ATP + 2-(Formamido)-N1-(5-phospho-D-ribosyl)acetamidine → ADP + 5-amino-1-(5-phospho-D-ribosyl)imidazole + 2 H+ + phosphate  (cytosol)
   Genes: 1125640.3.3050_8.peg

10. Phosphoribosylaminoimidazole carboxylase (AIRC4), EC 4.1.1.21
   5-amino-1-(5-phospho-D-ribosyl)imidazole + ATP + Bicarbonate → 5-amino-1-(5-phospho-D-ribosyl)imidazole-4-carboxylate + ADP + H+ + phosphate  (cytosol)
   Genes: 1125640.3.880_9.peg or 1125640.3.881_22.peg

11. phosphoribosylaminoimidazolesuccinocarboxamide synthase (PRASCSi), EC 6.3.2.6
   5-amino-1-(5-phospho-D-ribosyl)imidazole-4-carboxylate + L-aspartate + ATP → (S)-2-[5-Amino-1-(5-phospho-D-ribosyl)imidazole-4-carboxamido]succinate + ADP + H+ + phosphate  (cytosol)
   Genes: 1125640.3.3024_10.peg

12. GAR transformylase-T (GART), EC 2.1.2.-
   ATP + Formate + N1-(5-Phospho-D-ribosyl)glycinamide → ADP + N2-Formyl-N1-(5-phospho-D-ribosyl)glycinamide + H+ + phosphate  (cytosol)
   Genes: ECP02989424_RS12075

13. Insosine Kinase (INSK), EC 2.7.1.73
   ATP + Inosine → ADP + H+ + IMP  (cytosol)
   Genes: ECP02989424_RS04250